# Xylene degradation - Escherichia coli SMS-3-5 (environmental)
KEGG pathway ecm00622
Organism: Escherichia coli SMS-3-5 (environmental) (Prokaryotes > Bacteria > Enterobacteria > Escherichia)
Genes are placed on KEGG's reference pathway by orthology. The organism may not use every step.
Class: Metabolism > Xenobiotics biodegradation and metabolism

[Reactions]
  2-Hydroxy-2,4-pentadienoate => 4-Hydroxy-2-oxopentanoate. 2-Hydroxy-2,4-pentadienoate + H2O <=> 4-Hydroxy-2-oxopentanoate (R02601, EC 4.2.1.80). Catalysed by 2-keto-4-pentenoate hydratase: mhpD (EcSMS35_0381).
  4-Hydroxy-2-oxopentanoate => Pyruvate + Acetaldehyde. Acetaldehyde + Pyruvate <=> 4-Hydroxy-2-oxopentanoate (R00750, EC 4.1.3.39). Catalysed by 4-hydroxy 2-oxovalerate aldolase: mhpE (EcSMS35_0383).
  Acetaldehyde <=> Acetyl-CoA. Acetaldehyde + CoA + NAD+ <=> Acetyl-CoA + NADH + H+ (R00228, EC 1.2.1.10). Catalysed by acetaldehyde dehydrogenase: mhpF (EcSMS35_0382).
  2-Hydroxy-5-methyl-cis,cis-muconate <=> 2-Oxo-5-methyl-cis-muconate (R05389, EC 5.3.2.6). Catalysed by 4-oxalocrotonate tautomerase: EcSMS35_1713.
